Cofactor and Prosthetic Group Metabolism in an organism or community that the file does not name
Subsystem of SRR9219826.asm1 (Gibbons-Lab/2021_microbiome_course_data), a genome-scale metabolic model of an organism or community that the file does not name. It holds 16 reactions and 16 genes.
The model file names no subsystems; reactions are grouped by the subsystem or pathway that their identifiers have in BiGG, VMH, KEGG or MetaCyc, so a group may be only a fragment of its pathway.

- 4-(cytidine 5'-diphospho)-2-C-methyl-D-erythritol + ATP -> 2-phospho-4-(cytidine 5'-diphospho)-2-C-methyl-D-erythritol + ADP + H+ in the cytosol. 4-(cytidine 5'-diphospho)-2-C-methyl-D-erythritol kinase, encoded by k141_48_6.
- ATP + Dephospho-CoA -> ADP + CoA + H+ in the cytosol. Dephospho-CoA kinase, encoded by k141_39_135.
- ATP + GTP -> AMP + Guanosine 3'-diphosphate 5'-triphosphate + H+ in the cytosol. ATP:GTP 3'-diphosphotransferase (EC 2.7.6.5), encoded by k141_20_36 or k141_20_67.
- 4-Amino-5-hydroxymethyl-2-methylpyrimidine + ATP -> 4-Amino-2-methyl-5-phosphomethylpyrimidine + ADP + H+ in the cytosol. Hydroxymethylpyrimidine kinase (ATP), encoded by k141_20_187.
- ATP + H+ + Lipoate -> Lipoyl-AMP + Diphosphate in the cytosol. Lipoate-ATP adenylate transferase, encoded by k141_17_50.
- ATP + NAD+ -> ADP + NADP+ + H+ in the cytosol. NAD kinase, encoded by k141_38_131.
- D-4'-Phosphopantothenate + CTP + L-Cysteine -> N-((R)-4-Phosphopantothenoyl)-L-cysteine + CMP + Diphosphate + H+ in the cytosol. Phosphopantothenate-cysteine ligase, encoded by k141_39_360.
- ATP + Pyridoxal -> ADP + Pyridoxal 5'-phosphate + H+ in the cytosol. Pyridoxal kinase, encoded by k141_20_187.
- ATP + Riboflavin C17H20N4O6 -> ADP + FMN C17H19N4O9P + H+ in the cytosol. Riboflavin kinase, encoded by k141_55_206.
- ATP + FMN C17H19N4O9P + H+ -> FAD + Diphosphate in the cytosol. FMN adenylyltransferase, encoded by k141_55_206.
- Fe2+ + Staphyloferrin A <-> Iron bound extracellular staphyloferrin A in the extracellular space. Staphyloferrin A Mediated Iron Acquisition, encoded by k141_39_139.
- Fe2+ + Staphyloferrin B <-> Iron bound extracellular staphyloferrin B in the extracellular space. Staphyloferrin B Mediated Iron Acquisition, encoded by k141_39_139.
- Hydrogen peroxide + Reduced thioredoxin -> 2 H2O + Oxidized thioredoxin in the cytosol. Hydrogen peroxide reductase (thioredoxin) (EC 1.11.1.15, 1.11.1.16), encoded by k141_17_41 or k141_38_120 or k141_41_1 or (k141_17_41 and k141_41_1) or (k141_41_1 and k141_41_2).
- GcvH N6-(lipoyl)lysine + Glycine + H+ -> CO2 + S-Aminomethyldihydrolipoylprotein (gcvH) in the cytosol. Glycine-cleavage complex, encoded by k141_17_45.
- S-Aminomethyldihydrolipoylprotein (gcvH) + 5,6,7,8-Tetrahydrofolate -> Dihydrolipolprotein (gcvH) + 5,10-Methylenetetrahydrofolate + Ammonium in the cytosol. Glycine cleavage complex, encoded by k141_17_45.
- Dihydrolipolprotein (gcvH) + NAD+ <-> GcvH N6-(lipoyl)lysine + H+ + NADH in the cytosol. Glycine-cleavage complex, encoded by k141_17_45 and k141_38_164.

Genes: k141_48_6, k141_39_135, k141_55_206, k141_17_45, k141_38_164, k141_20_36, k141_20_67, k141_20_187, k141_17_50, k141_38_131, k141_39_360, k141_39_139, k141_17_41, k141_38_120, k141_41_1, k141_41_2